729.0 (lanl/friendlyNets): Terpenoid backbone biosynthesis
Organism: Parahaemophilus parainfluenzae
11 reactions and 7 genes.
The model file names no subsystems; reactions are grouped by the subsystem or pathway that their identifiers have in BiGG, VMH, KEGG or MetaCyc, so a group may be only a fragment of its pathway.

reaction | equation | compartment | EC | gene rule | PMID
rxn03958_c0: 1-Deoxy-D-xylulose-5-phosphate isomeroreductase | 2-C-methyl-D-erythritol4-phosphate + NADP <-> 1-deoxy-D-xylulose5-phosphate + NADPH + H+ | cytosol | 1.1.1.267 | WP_149785893.1 | -
rxn03907_c0: CTP: 2-C-Methyl-D-erythritol 4-phosphate cytidylyltransferase | CTP + 2-C-methyl-D-erythritol4-phosphate -> PPi + 4--cytidine5-diphospho-2-C-methyl-D-erythritol | cytosol | 2.7.7.60 | WP_049357222.1 | -
rxn03908_c0: ATP:4-(Cytidine 5'-diphospho)-2-C-methyl-D-erythritol 2-phosphotransferase | 4--cytidine5-diphospho-2-C-methyl-D-erythritol + ATP -> ADP + H+ + 2-phospho-4--cytidine5-diphospho-2-C-methyl-D-erythritol | cytosol | 2.7.1.148 | WP_049356514.1 | -
rxn03910_c0: 2-Phospho-4-(cytidine 5'-diphospho)-2-C-methyl-D-erythritol CMP-lyase (cyclizing) | 2-phospho-4--cytidine5-diphospho-2-C-methyl-D-erythritol <-> 2-C-methyl-D-erythritol2-4-cyclodiphosphate + CMP | cytosol | 4.6.1.12 | WP_049357220.1 | -
rxn14070_c0: (E)-4-hydroxy-3-methylbut-2-en-1-yl-diphosphate:oxidized ferredoxinoxidoreductase (hydrating) | 2 H+ + 2-C-methyl-D-erythritol2-4-cyclodiphosphate + 2 Reducedferredoxin -> H2O + 1-Hydroxy-2-methyl-2-butenyl 4-diphosphate + 2 Oxidizedferredoxin | cytosol | 1.17.7.1 | - | -
rxn08352_c0: 1-hydroxy-2-methyl-2-(E)-butenyl 4-diphosphate reductase (dmpp) | 1-Hydroxy-2-methyl-2-butenyl 4-diphosphate + NADH + H+ -> DMAPP + H2O + NAD | cytosol | 1.17.1.2 | WP_128786854.1 | -
rxn01213_c0: Dimethylallyl-diphosphate:isopentenyl-diphosphate | Isopentenyldiphosphate + DMAPP -> PPi + H+ + Geranyldiphosphate | cytosol | 2.5.1.1 | - | -
rxn01466_c0: Geranyl-diphosphate:isopentenyl-diphosphate geranyltrans-transferase | Geranyldiphosphate + Isopentenyldiphosphate -> PPi + H+ + Farnesyldiphosphate | cytosol | 2.5.1.10 | WP_126471311.1 | -
rxn09037_c0: (2E,6E)-farnesyl-diphosphate:isopentenyl-diphosphate farnesyltranstransferase (adding 5 isopentenyl units) | 5 Isopentenyldiphosphate + Farnesyldiphosphate -> 5 PPi + 5 H+ + Farnesylfarnesylgeraniol | cytosol | 2.5.1.90 | WP_128787987.1 | -
rxn04113_c0: isopentenyl-diphosphate:NAD(P)+ oxidoreductase | NADPH + H+ + 1-Hydroxy-2-methyl-2-butenyl 4-diphosphate -> H2O + NADP + Isopentenyldiphosphate | cytosol | 1.17.1.2 | WP_128786854.1 | -
rxn04308_c0: (2E,6E)-farnesyl-diphosphate:isopentenyl-diphosphate cistransferase (adding 8 isopentenyl units) | 7 Isopentenyldiphosphate + trans,trans,cis-Geranylgeranyl diphosphate -> 7 PPi + 7 H+ + Bactoprenyl diphosphate | cytosol | 2.5.1.31 | - | -

Genes: WP_149785893.1, WP_049357220.1, WP_049356514.1, WP_128786854.1, WP_049357222.1, WP_126471311.1, WP_128787987.1